Novobiocin biosynthesis - Burkholderia thailandensis E264
KEGG pathway bte00401
Organism: Burkholderia thailandensis E264 (Prokaryotes > Bacteria > Betaproteobacteria > Burkholderia)
The steps and any description are KEGG's general ones. This genome's genes are matched to them by orthology.
Class: Metabolism > Biosynthesis of other secondary metabolites

[Reactions]
  L-Tyrosine <=> 3-(4-Hydroxyphenyl)pyruvate. L-Tyrosine + 2-Oxoglutarate <=> 3-(4-Hydroxyphenyl)pyruvate + L-Glutamate (R00734, EC 2.6.1.57, 2.6.1.9). Catalysed by histidinol-phosphate aminotransferase: hisC-1 (BTH_I0471), hisC-2 (BTH_I2992); aromatic-amino-acid transaminase: BTH_II1593, BTH_II2037, BTH_II2280.
